reductive TCA cycle I in an organism or community that the file does not name
Subsystem of SRR22360832_bin.28 (ParkinsonLab/Chicken_microbiome), a genome-scale metabolic model of an organism or community that the file does not name. It holds 7 reactions and 1 gene.

1. Isocitrate:NADP+ oxidoreductase (decarboxylating), EC 1.1.1.42
   NADP + Isocitrate -> CO2 + 2-Oxoglutarate + NADPH  (cytosol)
   Genes: k141_229698_3_1163
   KEGG R00267; MetaNetX MNXR100781

2. Isocitrate:NADP+ oxidoreductase (decarboxylating), EC 1.1.1.42
   NADP + Isocitrate <-> H+ + NADPH + Oxalosuccinate  (cytosol)
   Genes: k141_229698_3_1163
   KEGG R01899; MetaNetX MNXR105340

3. oxalosuccinate carboxy-lyase (2-oxoglutarate-forming), EC 1.1.1.42
   H+ + Oxalosuccinate -> CO2 + 2-Oxoglutarate  (cytosol)
   Genes: k141_229698_3_1163
   KEGG R00268; MetaNetX MNXR105305

4. Isocitrate:NADP+ oxidoreductase, EC 1.1.1.42
   NADP + D-threo-Isocitric acid <-> H+ + NADPH + Oxalosuccinate  (cytosol)
   Genes: k141_229698_3_1163

5. Isocitrate:NADP+ oxidoreductase, EC 1.1.1.42
   NADP + D-erythro-Isocitric acid <-> H+ + NADPH + Oxalosuccinate  (cytosol)
   Genes: k141_229698_3_1163

6. Isocitrate:NADP+ oxidoreductase (decarboxylating), EC 1.1.1.42
   NADP + D-threo-Isocitric acid -> CO2 + 2-Oxoglutarate + NADPH  (cytosol)
   Genes: k141_229698_3_1163

7. Isocitrate:NADP+ oxidoreductase (decarboxylating), EC 1.1.1.42
   NADP + D-erythro-Isocitric acid -> CO2 + 2-Oxoglutarate + NADPH  (cytosol)
   Genes: k141_229698_3_1163